One subsystem of 1108812.3 (emmamglass/ProbioticsAndWomensHealth), a genome-scale metabolic model of Mycobacterium longobardum: 4 reactions and 6 genes.
The model file names no subsystems; reactions are grouped by the subsystem or pathway that their identifiers have in BiGG, VMH, KEGG or MetaCyc, so a group may be only a fragment of its pathway.
Gene identifiers with a prefix, such as mmin:MMIN_36350, appear to be sequence matches in KEGG and can belong to other species.

- Ceramide + H2O <=> Sphingoid + Fatty acid in the cytosol. N-Acylsphingosine amidohydrolase (EC 3.5.1.23), encoded by mmin:MMIN_36350 or nfr:ERS450000_03561.
- Sulfatide + H2O <=> Cerebroside + Sulfate + H+ in the cytosol. Sulfatide sulfohydrolase (EC 3.1.6.1, 3.1.6.8), encoded by spib:G8759_32940 or plw:D5F53_27840.
- Sphinganine + NADP <=> 3-Dehydrosphinganine + NADPH + H+ in the cytosol. Sphinganine Nadp 3 Oxidoreductase (EC 1.1.1.102), encoded by lmoi:VV02_10660.
- Sphinganine 1-phosphate <=> Phosphoethanolamine + Hexadecanal in the cytosol. Sphinganine-1-phosphate aldolase (EC 4.1.2.27), encoded by mmin:MMIN_31470.

Genes: mmin:MMIN_36350, nfr:ERS450000_03561, spib:G8759_32940, plw:D5F53_27840, lmoi:VV02_10660, mmin:MMIN_31470

Subsystem: Sphingolipid metabolism